SRR9206226.asm1 (Gibbons-Lab/2021_microbiome_course_data): Anaplerotic Reactions
Organism: an organism or community that the file does not name
5 reactions and 5 genes.
The model file names no subsystems; reactions are grouped by the subsystem or pathway that their identifiers have in BiGG, VMH, KEGG or MetaCyc, so a group may be only a fragment of its pathway.

1. Malic enzyme (NAD) (ME1), EC 1.1.1.38, 1.1.1.39
   L-Malate + NAD+ => CO2 + NADH + Pyruvate  (cytosol)
   Genes: k141_14_327

2. Malic enzyme (NADP) (ME2), EC 1.1.1.40
   L-Malate + NADP+ => CO2 + NADPH + Pyruvate  (cytosol)
   Genes: k141_14_327

3. Inorganic diphosphatase (PPA), EC 3.6.1.1
   H2O + Diphosphate => H+ + 2 Phosphate  (cytosol)
   Genes: k141_10_60 or k141_21_19 or k141_38_198

4. Inorganic triphosphatase (PPA2), EC 3.6.1.25
   H2O + Inorganic triphosphate => H+ + Phosphate + Diphosphate  (cytosol)
   Genes: k141_10_60

5. Phosphoenolpyruvate carboxykinase (PPCK), EC 4.1.1.49
   ATP + Oxaloacetate => ADP + CO2 + Phosphoenolpyruvate  (cytosol)
   Genes: k141_5_70

Genes: k141_14_327, k141_10_60, k141_21_19, k141_38_198, k141_5_70